Fatty acid biosynthesis in Escherichia coli HM65
Subsystem of AGORA2 Escherichia coli HM65, a genome-scale metabolic model of Escherichia coli HM65, version 2.01. It holds 3 reactions and 2 genes.

1. 3-Hydroxy-OPC4-CoA :NAD+ Oxidoreductase (HOPC4OR)
   3-Hydroxy-OPC4-CoA + Nicotinamide adenine dinucleotide <-> 3-Oxo-OPC4-CoA + proton + Nicotinamide adenine dinucleotide - reduced  (cytosol)
   Genes: HM65_RS06290 or HM65_RS18230

2. 3-Hydroxy-OPC6-CoA:NAD+ Oxidoreductase (HOPC6OR)
   3-Hydroxy-OPC6-CoA + Nicotinamide adenine dinucleotide <-> 3-Oxo-OPC6-CoA + proton + Nicotinamide adenine dinucleotide - reduced  (cytosol)
   Genes: HM65_RS06290 or HM65_RS18230

3. 3-Hydroxy-OPC8-CoA:NAD+ Oxidoreductase (HOPC8OR)
   3-Hydroxy-OPC8-CoA + Nicotinamide adenine dinucleotide <-> 3-Oxo-OPC8-CoA + proton + Nicotinamide adenine dinucleotide - reduced  (cytosol)
   Genes: HM65_RS06290 or HM65_RS18230